SRR9274619.asm1 (Gibbons-Lab/2021_microbiome_course_data): Murein Biosynthesis
Organism: an organism or community that the file does not name
6 reactions and 5 genes.
The model file names no subsystems; reactions are grouped by the subsystem or pathway that their identifiers have in BiGG, VMH, KEGG or MetaCyc, so a group may be only a fragment of its pathway.

1. N-Acetylneuraminate pyruvate-lyase, EC 2.5.1.56
   N-Acetyl-D-mannosamine + H2O + Phosphoenolpyruvate ⇌ N-Acetylneuraminate + Phosphate  (cytosol)

2. Murein D,D-carboxypeptidase (murein5p3p) (periplasm), EC 3.4.16.4
   H2O + Two linked disacharide pentapeptide and tripeptide murein units (uncrosslinked, middle of chain) → D-Alanine + Two linked disacharide tetrapeptide and tripeptide murein units (uncrosslinked, middle of chain)  (periplasm)

3. Murein polymerizing transglycosylase
   2 Undecaprenyl-diphospho-N-acetylmuramoyl-(N-acetylglucosamine)-L-ala-D-glu-meso-2,6-diaminopimeloyl-D-ala-D-ala [cytosol] → 2 H+ [cytosol] + Two linked disacharide pentapeptide murein units (uncrosslinked, middle of chain) [periplasm] + 2 Undecaprenyl diphosphate [cytosol]
   Genes: k141_15_7 or k141_20_129 or k141_20_134 or k141_4_9 or (k141_15_7 and k141_20_129) or (k141_20_129 and k141_4_9)

4. Murein crosslinking transpeptidase 1A:(A2pm->D-ala) (periplasm)
   Two linked disacharide pentapeptide murein units (uncrosslinked, middle of chain) → D-Alanine + Two disacharide linked murein units, pentapeptide crosslinked tetrapeptide (A2pm->D-ala) (middle of chain)  (periplasm)
   Genes: k141_14_115 or k141_15_7 or k141_20_134 or k141_4_9 or (k141_14_115 and k141_4_9)

5. Murein L,D-carboxypeptidase (murein5px4p) (periplasm), EC 3.4.17.13
   H2O + Two disacharide linked murein units, pentapeptide crosslinked tetrapeptide (A2pm->D-ala) (middle of chain) → D-Alanyl-D-alanine + Two disacharide linked murein units, tripeptide crosslinked tetrapeptide (A2pm->D-ala) (middle of chain)  (periplasm)

6. Murein crosslinking transpeptidase 1B:(A2pm->A2pm) (periplasm)
   Two linked disacharide pentapeptide murein units (uncrosslinked, middle of chain) → D-Alanyl-D-alanine + Two disacharide linked murein units, pentapeptide corsslinked tripeptide (A2pm->A2pm) (middle of chain)  (periplasm)
   Genes: k141_14_115 or k141_15_7 or k141_4_9